Cholesterol metabolism in Enterococcus faecalis T6
Subsystem of AGORA2 Enterococcus faecalis T6, a genome-scale metabolic model of Enterococcus faecalis T6, version 2.01. It holds 4 reactions and 5 genes.

- Dimethylallyl diphosphate + Isopentenyl diphosphate -> Geranyl diphosphate + Diphosphate in the cytosol. Dimethylallyltranstransferase (EC 2.5.1.1), encoded by unknown genes and WMM_RS08330.
- Geranyl diphosphate + Isopentenyl diphosphate -> Farnesyl diphosphate + Diphosphate in the cytosol. Geranyltranstransferase (EC 2.5.1.10), encoded by unknown genes and WMM_RS08330 and unknown gene.
- Farnesyl diphosphate + Isopentenyl diphosphate -> 2-trans,6-trans,10-trans-geranylgeranyl diphosphate(3-) + Diphosphate in the cytosol. Farnesyltranstransferase (EC 2.5.1.29), encoded by (WMM_RS12800 or WMM_RS17400) or WMM_RS17395.
- Farnesyl diphosphate + Isopentenyl diphosphate -> Diphosphate + trans,trans,cis-Geranylgeranyl diphosphate in the cytosol. Farnesyltranstransferase (Trans, Trans, Cis-Geranylgeranyl Diphosphate-Generating) (EC 2.5.1.-), encoded by WMM_RS14130.